Path2Models BMID000000141883: Biosynthesis of ansamycins
Organism: Verminephrobacter eiseniae (strain EF01-2)
1 reaction and 3 genes.
The model assigns no subsystems; reactions are grouped by the KEGG pathway of their KEGG reaction, so a group may be only a fragment of its pathway. Arrows are two-way because the pipeline did not curate directions.

reaction | equation | compartment | EC | gene rule | PMID
sedoheptulose-7-phosphate:D-glyceraldehyde-3-phosphate glycolaldehydetransferase | sedoheptulose 7-phosphate(2-) + 1-deoxy-1-imino-D-erythrose 4-phosphate <=> 3-amino-3-deoxy-D-fructose 6-phosphate + D-ribose 5-phosphate | intracellular | 2.2.1.-, 2.2.1.1 | tkt or VEIS_RS04405 or VEIS_RS04410 | -

Genes: tkt, VEIS_RS04405, VEIS_RS04410